One subsystem of 49319.0 (lanl/friendlyNets), a genome-scale metabolic model of Rubrobacter xylanophilus: 12 reactions and 12 genes.
The model file names no subsystems; reactions are grouped by the subsystem or pathway that their identifiers have in BiGG, VMH, KEGG or MetaCyc, so a group may be only a fragment of its pathway.

1. CoA:apo-[acyl-carrier-protein] pantetheinephosphotransferase, EC 2.7.8.-, 2.7.8.7
   apo-ACP + CoA <=> Adenosine 3-5-bisphosphate + ACP  (cytosol)
   Genes: WP_143526392.1

2. ATP:pantothenate 4'-phosphotransferase, EC 2.7.1.33
   PAN + ATP => ADP + H+ + 4-phosphopantothenate  (cytosol)
   Genes: WP_244299926.1

3. (R)-4'-Phosphopantothenate:L-cysteine ligase, EC 6.3.2.5
   CTP + L-Cysteine + 4-phosphopantothenate => (R)-4'-Phosphopantothenoyl-L-cysteine + PPi + CMP + 2 H+  (cytosol)
   Genes: WP_143529237.1 or WP_143527018.1 or WP_143527452.1

4. N-[(R)-4'-Phosphopantothenoyl]-L-cysteine carboxy-lyase, EC 4.1.1.36
   H+ + (R)-4'-Phosphopantothenoyl-L-cysteine => CO2 + Phosphopantetheine  (cytosol)
   Genes: WP_143528506.1 or WP_143529237.1 or WP_143527018.1 or WP_143527452.1

5. ATP:pantetheine-4'-phosphate adenylyltransferase, EC 2.7.7.3
   Phosphopantetheine + ATP => PPi + Dephospho-CoA  (cytosol)
   Genes: WP_143526930.1

6. ATP:dephospho-CoA 3'-phosphotransferase, EC 2.7.1.24
   Dephospho-CoA + ATP => ADP + CoA + H+  (cytosol)
   Genes: WP_197735573.1

7. (R)-4'-Phosphopantothenate:L-cysteine ligase, EC 6.3.2.5, 6.3.2.51
   ATP + L-Cysteine + 4-phosphopantothenate => PPi + AMP + 2 H+ + (R)-4'-Phosphopantothenoyl-L-cysteine  (cytosol)
   Genes: WP_143529237.1 or WP_143527018.1 or WP_143527452.1

8. ATP:pantothenate 4'-phosphotransferase, EC 2.7.1.33
   N-Pantothenoylcysteine + ATP => ADP + H+ + (R)-4'-Phosphopantothenoyl-L-cysteine  (cytosol)
   Genes: WP_244299926.1

9. (R)-Pantoate:NADP+ 2-oxidoreductase, EC 1.1.1.169
   Pantoate + NADP <=> 2-Dehydropantoate + NADPH + H+  (cytosol)
   Genes: WP_143528674.1

10. ATP:pantothenate 4'-phosphotransferase, EC 2.7.1.33, 2.7.1.34
   Pantetheine + ATP => ADP + H+ + Phosphopantetheine  (cytosol)
   Genes: WP_244299926.1

11. 2,3-Dihydroxy-3-methylbutanoate:NADP+ oxidoreductase (isomerizing), EC 1.1.1.86
   ALCTT + NADPH + H+ <=> NADP + 2,3-Dihydroxy-isovalerate  (cytosol)
   Genes: WP_143528600.1

12. 2,3-Dihydroxy-3-methylbutanoate hydro-lyase, EC 4.2.1.9
   2,3-Dihydroxy-isovalerate => 3-Methyl-2-oxobutanoate + H2O  (cytosol)
   Genes: WP_143526891.1 or WP_143526425.1

Genes: WP_143529237.1, WP_143527018.1, WP_143527452.1, WP_143526891.1, WP_143526425.1, WP_197735573.1, WP_143526930.1, WP_143526392.1, WP_244299926.1, WP_143528674.1, WP_143528506.1, WP_143528600.1

Subsystem: Pantothenate and CoA biosynthesis